4-hydroxy-2(1H)-quinolone biosynthesis in an organism or community that the file does not name
Subsystem of C_beijerinckii_13821 (DriesClose/Validation-PaRMMoSaHN), a genome-scale metabolic model of an organism or community that the file does not name. It holds 4 reactions and 5 genes.

1. chorismate pyruvate-lyase (amino-accepting; anthranilate-forming) (rxn00726_c0), EC 4.1.3.27
   NH3 + Chorismate => H2O + H+ + Pyruvate + Anthranilate  (cytosol)
   Genes: (EGBHEG_10810 or EGBHEG_22295) and (EGBHEG_10815 or EGBHEG_22290)

2. Anthranilate:CoA ligase (AMP-forming) (rxn00723_c0), EC 6.2.1.32
   ATP + CoA + Anthranilate => PPi + AMP + Anthranilyl-CoA  (cytosol)
   Genes: EGBHEG_01720

3. Chorismate pyruvate-lyase (amino-accepting) (rxn00727_c0), EC 4.1.3.27
   L-Glutamine + Chorismate => H+ + Pyruvate + L-Glutamate + Anthranilate  (cytosol)
   Genes: (EGBHEG_10810 or EGBHEG_22295) and (EGBHEG_10815 or EGBHEG_22290)

4. N-Methylanthranilate:CoA ligase (AMP-forming) (rxn05125_c0), EC 6.2.1.32
   ATP + CoA + N-Methylanthranilate => PPi + AMP + N-Methylanthraniloyl-CoA  (cytosol)
   Genes: EGBHEG_01720

Genes: EGBHEG_01720, EGBHEG_10810, EGBHEG_22295, EGBHEG_10815, EGBHEG_22290